FNEF8-bin_25_2 (celawson87/reverseEcology): Galactose metabolism
Organism: an organism or community that the file does not name
10 reactions and 13 genes.
The model file names no subsystems; reactions are grouped by the subsystem or pathway that their identifiers have in BiGG, VMH, KEGG or MetaCyc, so a group may be only a fragment of its pathway.

1. UDPglucose 4-epimerase (rxn00214_c), EC 5.1.3.2
   UDP-glucose <-> UDP-galactose  (cytosol)
   Genes: FNEF8-bin_25_2_._CDS_._9544 or FNEF8-bin_25_2_._CDS_._9535 or FNEF8-bin_25_2_._CDS_._5998 or FNEF8-bin_25_2_._CDS_._7365

2. sucrose_glucohydrolase (rxn00575_c), EC 3.2.1.10, 3.2.1.20, 3.2.1.48
   H2O + Sucrose -> D-Glucose + D-Fructose  (cytosol)
   Genes: FNEF8-bin_25_2_._CDS_._5969 or FNEF8-bin_25_2_._CDS_._1140

3. Lactose 6-phosphate 6-phosphogalactohydrolase (rxn02332_c), EC 3.2.1.85
   H2O + Lactose-6-phosphate -> beta-D-Glucose + 6-Phospho-D-galactose  (cytosol)
   Genes: FNEF8-bin_25_2_._CDS_._7253

4. D-Galactose 6-phosphate ketol-isomerase (rxn02318_c), EC 5.3.1.26
   6-Phospho-D-galactose <-> D-Tagatose 6-phosphate  (cytosol)
   Genes: FNEF8-bin_25_2_._CDS_._5617

5. UTP:D-Tagatose 6-phosphate 1-phosphotransferase (rxn02316_c), EC 2.7.1.11
   UTP + D-Tagatose 6-phosphate <-> UDP + H+ + D-Tagatose 1,6-biphosphate  (cytosol)
   Genes: FNEF8-bin_25_2_._CDS_._7328

6. CTP:D-Tagatose 6-phosphate 1-phosphotransferase (rxn02315_c), EC 2.7.1.11
   CTP + D-Tagatose 6-phosphate <-> H+ + CDP + D-Tagatose 1,6-biphosphate  (cytosol)
   Genes: FNEF8-bin_25_2_._CDS_._7328

7. ATP:D-tagatose-6-phosphate 1-phosphotransferase (rxn02314_c), EC 2.7.1.11, 2.7.1.144, 2.7.1.56
   ATP + D-Tagatose 6-phosphate <-> ADP + H+ + D-Tagatose 1,6-biphosphate  (cytosol)
   Genes: (FNEF8-bin_25_2_._CDS_._7080 or FNEF8-bin_25_2_._CDS_._5563) or FNEF8-bin_25_2_._CDS_._7328 or FNEF8-bin_25_2_._CDS_._7867

8. ITP:D-Tagatose 6-phosphate 1-phosphotransferase (rxn02317_c), EC 2.7.1.11
   ITP + D-Tagatose 6-phosphate <-> H+ + IDP + D-Tagatose 1,6-biphosphate  (cytosol)
   Genes: FNEF8-bin_25_2_._CDS_._7328

9. 2 dehydro 3 deoxy D galactonate 6 phosphate D glyceraldehyde 3 phosphate lyase pyruvate forming (rxn00783_c), EC 4.1.2.21, 4.1.2.55
   2-Dehydro-3-deoxy-D-galactonate 6-phosphate <-> Pyruvate + Glyceraldehyde3-phosphate  (cytosol)
   Genes: FNEF8-bin_25_2_._CDS_._6278

10. ATP:D-galactose 1-phosphotransferase (rxn00808_c), EC 2.7.1.6
   ATP + Galactose <-> ADP + H+ + D-Galactose 1-phosphate  (cytosol)
   Genes: FNEF8-bin_25_2_._CDS_._7867